AGORA2 Vibrio mimicus MB 451: genome-scale metabolic model of Vibrio mimicus MB 451 (version 2.01)
AGORA2 reconstructs the metabolism of human-associated microbes: drafts from KBase/ModelSEED refined with the DEMETER pipeline (Heinken et al. 2023, PMID 36658342).

The model has 1714 reactions, 1418 metabolites and 891 genes. Metabolites by compartment: cytosol 1098, extracellular space 160, periplasm 160.

Subsystems (reactions, genes):
- Transport, periplasmatic: 340, 0
- Glycerophospholipid metabolism: 182, 25
- Exchange/demand reaction: 179, 105
- Fatty acid synthesis: 117, 12
- Nucleotide interconversion: 77, 51
- Glycolysis/gluconeogenesis: 34, 39
- Folate metabolism: 31, 27
- Arginine and proline metabolism: 30, 30
- Lipopolysaccharide biosynthesis: 30, 18
- Valine, leucine, and isoleucine metabolism: 28, 25
- Ubiquinone and other terpenoid-quinone biosynthesis: 27, 24
- Cell wall biosynthesis: 26, 21
- Methionine and cysteine metabolism: 25, 33
- Pyrimidine synthesis: 24, 19
- Citric acid cycle: 22, 34
- Pyruvate metabolism: 22, 27
- Glycine, serine, alanine, and threonine metabolism: 22, 32
- Pentose phosphate pathway: 20, 19
- Reactions with no subsystem: 19, 8
- Biotin metabolism: 18, 11
- Aminosugar metabolism: 18, 24
- Peptide metabolism: 18, 6
- NAD metabolism: 18, 23
- Vitamin B12 metabolism: 17, 19
- Histidine metabolism: 17, 17
- Phenylalanine metabolism: 16, 20
- Vitamin B6 metabolism: 15, 18
- Propanoate metabolism: 14, 21
- Tyrosine metabolism: 14, 18
- Tryptophan metabolism: 14, 16
- Terpenoid backbone biosynthesis: 14, 8
- Fructose and mannose metabolism: 14, 12
- CoA synthesis: 13, 11
- Purine synthesis: 13, 13
- Thiamine metabolism: 13, 13
- Vitamin B2 metabolism: 13, 17
- Pentose and glucuronate interconversions: 12, 14
- Alanine and aspartate metabolism: 12, 17
- Glutamate metabolism: 12, 20
- Starch and sucrose metabolism: 12, 9
- Pyrimidine catabolism: 12, 11
- Glyoxylate and dicarboxylate metabolism: 10, 11
- Purine catabolism: 10, 10
- Lysine metabolism: 9, 14
- Fatty acid oxidation: 9, 7
- Glutathione metabolism: 8, 12
- Heme synthesis: 8, 7
- Galactose metabolism: 8, 11
- Urea cycle: 6, 6
- Sulfur metabolism: 6, 8
- Unassigned: 6, 11
- Drug metabolism: 5, 1
- Nucleotide salvage pathway: 4, 4
- Tetrahydrobiopterin metabolism: 4, 3
- Cholesterol metabolism: 4, 3
- Plant polysaccharide degradation: 4, 2
- Butanoate metabolism: 3, 7
- Beta-alanine metabolism: 3, 4
- Inositol phosphate metabolism: 3, 1
- ROS detoxification: 3, 6
- Nucleotide sugar metabolism: 2, 0
- tRNA Charging: 2, 2
- Miscellaneous: 2, 4
- Squalene and cholesterol synthesis: 2, 2
- Nitrogen metabolism: 2, 1
- CoA catabolism: 2, 2
- Others: 2, 4
- Aminobenzoate degradation: 1, 1
- Phosphonate and phosphinate metabolism: 1, 1
- Ascorbate and aldarate metabolism: 1, 1
- Heparan sulfate degradation: 1, 1
- Biosynthesis of siderophore group nonribosomal peptides: 1, 2
- Aminophosphonate metabolism: 1, 1
- Oxidative phosphorylation: 1, 3
- Vitamin A metabolism: 1, 2
- Lipoate metabolism: 1, 1
- Carbon fixation in photosynthetic organisms: 1, 1
- Selenoamino acid metabolism: 1, 2
- Steroid metabolism: 1, 2
- Bile acid synthesis: 1, 2

Biomass reaction biomass314: 0.0030965 10-Formyltetrahydrofolate + 0.0030965 2-Demethylmenaquinone 8 + 0.0030965 5-Methyltetrahydrofolate + 0.0030965 acyl carrier protein + 0.025011 Peptidoglycan polymer (n subunits) + 0.0030965 Adenosylcobalamin + 0.42793 L-alanine + 0.0030965 S-Adenosyl-L-methionine + 0.2467 L-arginine + 0.20083 L-asparagine + 0.20083 L-aspartate + 40.1102 ATP + 0.0030965 calcium(2+) + 0.0030965 Chloride + 0.010648 cardiolipin (tetraoctadecanoyl, n-C18:0) + 0.010648 cardiolipin (14-methyl-hexadecanoyl, anteiso-C17) + 0.010648 cardiolipin (15-methyl-hexadecanoyl, iso-C17) + 0.0030965 Coenzyme A + 0.0030965 Co2+ + 0.025011 core oligosaccharide lipid A + 0.084104 CTP + 0.0030965 Cu2+ + 0.076146 L-cysteine + 0.017173 dATP + 0.01487 dCTP + 0.01487 dGTP + DNA replication + 0.02504 dTDP-L-rhamnose + 0.017173 dTTP + 0.0030965 Flavin adenine dinucleotide oxidized + 0.0030965 Fe2+ + 0.0030965 Fe3+ + 0.21909 L-glutamine + 0.21909 L-glutamate + 0.50987 Glycine + 0.0030965 Reduced glutathione + 0.13541 GTP + 35.5403 Water + 0.079264 L-histidine + 0.2418 L-isoleucine + 0.0030965 potassium + 0.02504 KDO(2)-lipid IV(A) with laurate + 0.37539 L-leucine + 0.28544 L-lysine + 0.1278 L-methionine + 0.0030965 magnesium + 0.0030965 Mn2+ + 0.0030965 Menaquinone 8 + 0.0030965 Nicotinamide adenine dinucleotide + 0.0030965 Nicotinamide adenine dinucleotide phosphate + 0.010648 phosphatidylethanolamine (dioctadecanoyl, n-C18:0) + 0.010648 Phosphatidylethanolamine (14-methyl-hexadecanoyl, anteiso-C17) + 0.010648 Phosphatidylethanolamine (15-methyl-hexadecanoyl, iso-C17) + 0.010648 Phosphatidylglycerol (dioctadecanoyl, n-C18:0) + 0.010648 Phosphatidylglycerol (14-methyl-hexadecanoyl, anteiso-C17) + 0.010648 Phosphatidylglycerol (15-methyl-hexadecanoyl, iso-C17) + 0.15452 L-phenylalanine + 0.0030965 Protoheme + 0.18435 L-proline + Protein biosynthesis + 0.0030965 Putrescine + 0.0030965 Pyridoxal 5-phosphate + 0.0030965 Ubiquinone-8 + 0.0030965 Riboflavin + RNA transcription + 0.17946 L-serine + 0.0030965 Siroheme + 0.0030965 sulfate + 0.0030965 Spermidine + 0.0030965 5,6,7,8-Tetrahydrofolate + 0.0030965 Thiamine diphosphate + 0.21107 L-threonine + 0.047202 L-tryptophan + 0.12068 L-tyrosine + 0.025011 Undecaprenyl diphosphate + 0.090832 UTP + 0.35223 L-valine + 0.0030965 Zinc => 0.025011 Peptidoglycan polymer (n-1 subunits) + 40 ADP + 0.0030965 apoprotein + Produced biomass + 0.0030965 Cobinamide + 0.0030965 5,6-Dimethylbenzimidazole + 40 proton + 39.9969 hydrogenphosphate + 0.4846 Diphosphate